Xylene degradation in Limosilactobacillus reuteri
Subsystem of Lactobacillus reuteri strain KLR3004 (Tjmoutinho/Lactobacillus), a genome-scale metabolic model of Limosilactobacillus reuteri. It holds 3 reactions and 2 genes.
The model file names no subsystems; reactions are grouped by the subsystem or pathway that their identifiers have in BiGG, VMH, KEGG or MetaCyc, so a group may be only a fragment of its pathway.

reaction | equation | compartment | EC | gene rule | PMID
2-Hydroxy-6-oxo-7-methylocta-2,4-dienoate acylhydrolase | H2O + 2-Hydroxy-6-oxo-7-methylocta-2,4-dienoate ⇌ H+ + Oxopent-4-enoate + Isobutyrate | cytosol | 3.7.1.- | 1598_._301_._peg_._554 | -
2-hydroxymuconic semi-aldehyde (m-xylene) | Acetate + H+ + Oxopent-4-enoate ⇌ H2O + 2-Hydroxy-6-oxo-hept-2,4-dienoate | cytosol | 3.7.1.- | 1598_._301_._peg_._554 | -
propanal:NAD+ oxidoreductase (CoA-acylating) | NAD + CoA + Propanal ⇌ NADH + H+ + Propionyl-CoA | cytosol | 1.2.1.-, 1.2.1.87 | 1598_._301_._peg_._251 | -